Lipids in an organism or community that the file does not name
Subsystem of DSM27147_S345.asm1 (Gibbons-Lab/2023_cdiff_venturelli), a genome-scale metabolic model of an organism or community that the file does not name. It holds 3 reactions and 1 gene.
The model file names no subsystems; reactions are grouped by the subsystem or pathway that their identifiers have in BiGG, VMH, KEGG or MetaCyc, so a group may be only a fragment of its pathway.

1. Acyl CoA dehydrogenase  decanoyl CoA (ACOAD4_1), EC 1.3.99.3
   Decanoyl CoA + NAD+ <=> Trans-Dec-2-enoyl-CoA + H+ + NADH  (cytosol)
   Genes: DSM27147_S345_k141_54_70

2. Acyl CoA dehydrogenase  dodecanoyl CoA (ACOAD5_1)
   Dodecanoyl CoA n C120CoA + NAD+ <=> H+ + NADH + Trans Dodec 2 enoyl CoA  (cytosol)
   Genes: DSM27147_S345_k141_54_70

3. Acyl-CoA dehydrogenase (hexadecanoyl-CoA) (ACOAD7)
   NAD+ + Palmitoyl-CoA (n-C16:0CoA) <=> H+ + Trans-Hexadec-2-enoyl-CoA + NADH  (cytosol)
   Genes: DSM27147_S345_k141_54_70